Pathway: Cobalamin transport and metabolism - Brucella suis bv. 1
KEGG pathway bsf04980
Organism: Brucella suis bv. 1 (Prokaryotes > Bacteria > Alphaproteobacteria > Brucella)
Genes are placed on KEGG's reference pathway by orthology. The organism may not use every step.
Class: Organismal Systems > Digestive system

## Interactions and regulation (reference wiring, genes placed by orthology)
Key: -> activation, -| inhibition, => induced expression, =| repressed expression, --- binding, -+- dissociation, ..> indirect effect, -/- lost interaction, ... state change.
BSS2_I1909 [MMAB] -> Cob(II)alamin (binding/association)
Cobamide coenzyme -> bhbA

## Genes
BSS2_I1909: ATP:cob(I)alamin adenosyltransferase [K00798; EC 2.5.1.17]
bhbA (BSS2_I1158): bhbA [K01847; EC 5.4.99.2]
metH (BSS2_I0185): metH [K00548; EC 2.1.1.13]
